Aminophosphonate metabolism in Acinetobacter baumannii strain 470.771
Subsystem of iCN718 strain model 470.771, a genome-scale metabolic model of Acinetobacter baumannii strain 470.771. It holds 3 reactions and 5 genes.

reaction | equation | compartment | EC | gene rule | PMID
2 aminoethylphosphonate pyruvate transaminase | 2-Aminoethylphosphonate + Pyruvate ⇌ Phosphonoacetaldehyde + L-Alanine | cytosol | 2.6.1.37 | ABAYE2318 | -
Phosphonoacetaldehyde hydrolase | Phosphonoacetaldehyde + H2O ⇌ Acetaldehyde + Phosphate | cytosol | 3.11.1.1 | ABAYE2317 | -
CERMT | 2-Aminoethylphosphonate + N-acylsphingosine ⇌ CMP C9H12N3O8P + Ceramide 1-phosphate(2-) | cytosol | - | ABAYE1103 or ABAYE3258 or ABAYE3750 | -

Genes: ABAYE2318, ABAYE2317, ABAYE1103, ABAYE3258, ABAYE3750